Secondary Metabolites: Valine and L-Leucine Biosynthesis from Pyruvate (SMP0455028)

Organism: Prevotella nanceiensis DSM 19126 = JCM 15639
Category: Metabolite Pathway / Metabolic
Propagated by homology from SMP0000994

Description
The biosynthesis of Valine and L-leucine from pyruvic acid starts with pyruvic acid interacting with a hydrogen ion through a acetolactate synthase / acetohydroxybutanoate synthase resulting in a release of a carbon dioxide, a (S)-2-acetolactate. The latter compound then interacts with a hydrogen ion through a NADPH-driven acetohydroxy acid isomeroreductase resulting in the release of a NADP, a (R) 2,3-dihydroxy-3-methylvalerate. The latter compound is then dehydrated by a dihydroxy acid dehydratase resulting in the release of a water molecule an 3-methyl-2-oxovaleric acid. The 3-methyl-2-oxovaleric acid can produce an L-valine by interacting with a L-glutamic acid through a Valine Transaminase resulting in the release of a Oxoglutaric acid and a L-valine. The 3-methyl-2-oxovaleric acid then interacts with an acetyl-CoA and a water molecule through a 2-isopropylmalate synthase resulting in the release of a hydrogen ion, a Coenzyme A and a 2-Isopropylmalic acid. The isopropylimalic acid is then hydrated by interacting with a isopropylmalate isomerase resulting in a 3-isopropylmalate. This compound then interacts with an NAD driven 3-isopropylmalate dehydrogenase resulting in a NADH, a hydrogen ion and a 2-isopropyl-3-oxosuccinate. The latter compound then interacts with hydrogen ion spontaneously resulting in a carbon dioxide and a ketoleucine. The ketoleucine then interacts with a L-glutamic acid through a branched-chain amino-acid aminotransferase resulting in the oxoglutaric acid and L-leucine.